Porphyrin metabolism in Homo sapiens
Subsystem of blankName (saracardoso/Metabolic_Models), a genome-scale metabolic model of Homo sapiens. It holds 18 reactions and 18 genes.

1. MAR04657, EC 2.3.1.37
   2-amino-3-oxoadipate + H+ → 5-aminolevulinate + CO2  (mitochondria)
   Genes: ALAS1 or ALAS2 or CPNE7
   Evidence: PMID 7592562
   KEGG R02270 Closed in the default model.

2. MAR04744, EC 4.2.1.24
   2 5-aminolevulinate → H+ + 2 H2O + porphobilinogen  (cytosol)
   Genes: ALAD
   Evidence: PMID 15144063, 2394940
   Rhea 24065, 24064; KEGG R00036; MetaNetX MNXR103095

3. MAR04746, EC 2.5.1.61
   H2O + 4 porphobilinogen → 4 H+ + hydroxymethylbilane + 4 NH3  (cytosol)
   Genes: HMBS
   Evidence: PMID 1418238
   Rhea 13186, 13185; KEGG R00084; MetaNetX MNXR100658

4. MAR04748, EC 4.2.1.75
   hydroxymethylbilane → H2O + uroporphyrinogen III  (cytosol)
   Genes: UROS
   Evidence: PMID 3138984, 6466301, 7092213
   Rhea 18966, 18965; KEGG R03165; MetaNetX MNXR105139

5. MAR04750, EC 4.1.1.37
   4 H+ + uroporphyrinogen III → 4 CO2 + coproporphyrinogen III  (cytosol)
   Genes: UROD
   Rhea 19866, 19865; KEGG R03197; MetaNetX MNXR105140

6. MAR04752, EC 1.3.3.3
   coproporphyrinogen III + 2 H+ + O2 → 2 CO2 + 2 H2O + protoporphyrinogen IX  (cytosol)
   Genes: CPOX
   Evidence: PMID 11248690, 16176984, 16239244
   Rhea 18258, 18257; KEGG R03220; MetaNetX MNXR96880

7. MAR04757, EC 1.3.3.4
   3 O2 + protoporphyrinogen IX → 3 H2O2 + protoporphyrin  (cytosol)
   Genes: PPOX
   KEGG R03222; MetaNetX MNXR103128 Closed in the default model.

8. MAR04770
   coproporphyrin III + 6 H+ ⇌ coproporphyrinogen III  (cytosol)
   Evidence: PMID 11281297

9. MAR04769
   6 H+ + uroporphyrin I ⇌ uroporphyrinogen III  (cytosol)
   Evidence: PMID 11281297

10. MAR04771
   H2O + uroporphyrinogen I ⇌ hydroxymethylbilane  (cytosol)
   KEGG R03166; MetaNetX MNXR105136

11. MAR04755, EC 1.3.3.4
   3 O2 + protoporphyrinogen IX → 3 H2O2 + protoporphyrin  (mitochondria)
   Genes: PPOX
   Evidence: PMID 14535846, 16621625, 9578577
   KEGG R03222; MetaNetX MNXR103128, MNXR103132 Closed in the default model.

12. MAR04758, EC 4.99.1.1
   Fe2+ [mitochondria] + protoporphyrin [mitochondria] → 2 H+ [cytosol] + heme [mitochondria]
   Genes: FECH
   Evidence: PMID 11175906, 11215517, 11853551, 11947230, 1624416, 182145, 2310748, 3196293, 3702737, 406931, 6425295, 7309736, 8818224, 9712849, 9808757
   Rhea 22586, 22584; KEGG R00310; MetaNetX MNXR99471 Closed in the default model.

13. MAR04764, EC 1.3.1.24
   biliverdin + H+ + NADH → bilirubin + NAD+  (cytosol)
   Genes: BLVRB or BLVRA
   KEGG R02391; MetaNetX MNXR96260 Closed in the default model.

14. MAR04772, EC 4.1.1.37
   4 H+ + uroporphyrinogen I → 4 CO2 + coproporphyrinogen I  (cytosol)
   Genes: UROD
   Evidence: PMID 17360334
   Rhea 31240, 31239; KEGG R04972; MetaNetX MNXR105141, MNXR105381

15. MAR04773
   coproporphyrin I + 6 H+ ⇌ coproporphyrinogen I  (cytosol)
   Evidence: PMID 11281297
   MetaNetX MNXR103784

16. MAR08634, EC 1.5.1.30, 1.3.1.24
   biliverdin + H+ + NADPH → bilirubin + NADP+  (cytosol)
   Genes: BLVRB or BLVRA
   KEGG R02393; MetaNetX MNXR96259

17. MAR03991, EC 1.16.3.1
   4 Fe2+ + 4 H+ + O2 → 4 Fe3+ + 2 H2O  (extracellular)
   Genes: CP or HPS3 or FXN or FTH1 or FTMT
   Evidence: PMID 16405854, 2154449, 9162052, 9722559
   KEGG R00078; MetaNetX MNXR99561

18. MAR06395, EC 1.-.-.-
   ascorbate + 2 Fe3+ → dehydroascorbic acid + 2 Fe2+ + 2 H+  (extracellular)
   Genes: CYBRD1
   MetaNetX MNXR99523